Glycerophospholipid metabolism in Prevotellaceae bacterium UBA1633
Subsystem of 1952454.0 (lanl/friendlyNets), a genome-scale metabolic model of Prevotellaceae bacterium UBA1633. It holds 6 reactions and 8 genes.
The model file names no subsystems; reactions are grouped by the subsystem or pathway that their identifiers have in BiGG, VMH, KEGG or MetaCyc, so a group may be only a fragment of its pathway.

- Glycerophosphocholine + H2O → Choline + H+ + Glycerol-3-phosphate in the cytosol. sn-Glycero-3-phosphocholine glycerophosphohydrolase (EC 3.1.4.2, 3.1.4.46), encoded by MCI7776079.1 or MCI7777287.1 or MCI7776883.1.
- NADP + Glycerol-3-phosphate ⇌ NADPH + H+ + Glycerone-phosphate in the cytosol. sn-Glycerol-3-phosphate:NADP+ 2-oxidoreductase (EC 1.1.1.94), encoded by MCI7775964.1 or MCI7777651.1.
- NAD + Glycerol-3-phosphate ⇌ NADH + H+ + Glycerone-phosphate in the cytosol. sn-Glycerol-3-phosphate:NAD+ 2-oxidoreductase (EC 1.1.1.8, 1.1.1.94), encoded by MCI7775964.1 or MCI7777651.1.
- FAD + H+ + Glycerol-3-phosphate ⇌ Glycerone-phosphate + FADH2 in the cytosol. sn-Glycerol-3-phosphate:(acceptor) 2-oxidoreductase (EC 1.1.5.3, 1.1.99.5), encoded by MCI7777512.1 or MCI7777511.1.
- CTP + Glycerol-3-phosphate → CDPglycerol + PPi in the cytosol. CTP:sn-glycerol-3-phosphate cytidylyltransferase (EC 2.7.7.39), encoded by MCI7777964.1.
- Glycerophosphoethanolamine + H2O → Aminoethanol + H+ + Glycerol-3-phosphate in the cytosol. sn-Glycero-3-phosphoethanolamine glycerophosphohydrolase (EC 3.1.4.2, 3.1.4.46), encoded by MCI7776079.1 or MCI7777287.1 or MCI7776883.1.

Genes: MCI7775964.1, MCI7777651.1, MCI7776079.1, MCI7777287.1, MCI7776883.1, MCI7777512.1, MCI7777511.1, MCI7777964.1